# De Novo Triacylglycerol Biosynthesis TG(20:0/20:4(5Z,8Z,11Z,14Z)/22:0) (SMP0067512, PW068522)

Organism: Mus musculus
Category: Metabolic

## Reactions and transport
1. NADH + Dihydroxyacetone phosphate + Hydrogen Ion => NAD + Glycerol 3-phosphate; catalysed by Glycerol-3-phosphate dehydrogenase [NAD(+)], cytoplasmic (Gpd1)
2. Eicosanoyl-CoA + Glycerol 3-phosphate => Coenzyme A + LPA(20:0/0:0); catalysed by Glycerol-3-phosphate acyltransferase 1, mitochondrial (Gpam)
3. Transport: LPA(20:0/0:0) [Mitochondrial Outer Membrane] => LPA(20:0/0:0) [Endoplasmic Reticulum Membrane]
4. LPA(20:0/0:0) + Arachidonyl-CoA => Coenzyme A + PA(20:0/20:4(5Z,8Z,11Z,14Z)); catalysed by 1-acyl-sn-glycerol-3-phosphate acyltransferase beta (Agpat2)
5. Water + PA(20:0/20:4(5Z,8Z,11Z,14Z)) => DG(20:0/20:4(5Z,8Z,11Z,14Z)/0:0) + Phosphate; catalysed by Phosphatidate phosphatase LPIN1 (Lpin1)
6. Docosanoyl-CoA + DG(20:0/20:4(5Z,8Z,11Z,14Z)/0:0) => Coenzyme A + TG(20:0/20:4(5Z,8Z,11Z,14Z)/22:0); catalysed by Diacylglycerol O-acyltransferase 1 (Dgat1)

## Linked pathways
Glycolysis via Dihydroxyacetone phosphate

## Proteins
Diacylglycerol O-acyltransferase 1 (Dgat1, Q9Z2A7); Glycerol-3-phosphate acyltransferase 1, mitochondrial (Gpam, Q61586); Phosphatidate phosphatase LPIN1 (Lpin1, Q91ZP3); 1-acyl-sn-glycerol-3-phosphate acyltransferase beta (Agpat2, Q8K3K7); Glycerol-3-phosphate dehydrogenase [NAD(+)], cytoplasmic (Gpd1, P13707)

## Metabolites
Arachidonyl-CoA; Coenzyme A; DG(20:0/20:4(5Z,8Z,11Z,14Z)/0:0); Dihydroxyacetone phosphate; Docosanoyl-CoA; Eicosanoyl-CoA; Glycerol 3-phosphate; Hydrogen Ion; LPA(20:0/0:0); NAD; NADH; PA(20:0/20:4(5Z,8Z,11Z,14Z)); Phosphate; TG(20:0/20:4(5Z,8Z,11Z,14Z)/22:0); Water

## Summary
A triglyceride (TG, triacylglycerol, TAG, or triacylglyceride) is an ester derived from glycerol and three fatty acids. Triglycerides are the main constituents of body fat in humans and other animals, as well as vegetable fat. They are also present in the blood to enable the bidirectional transference of adipose fat and blood glucose from the liver, and are a major component of human skin oils (Wikipedia). De novo biosynthesis of triglycerides is also known as the phosphatidic acid pathway, and it is mainly associated with the liver and adipose tissue. All membrane-localized enzymes are coloured dark green in the image. First, dihydroxyacetone phosphate (or glycerone phosphate) from glycolysis is used by the cytosolic enzyme glycerol-3-phosphate dehydrogenase [NAD(+)] to synthesize sn-glycerol 3-phosphate. Second, the mitochondrial outer membrane enzyme glycerol-3-phosphate acyltransferase esterifies an acyl-group to the sn-1 position of sn-glycerol 3-phosphate to form 1-acyl-sn-glycerol 3-phosphate (lysophosphatidic acid or LPA). The next three steps are localized to the endoplasmic reticulum membrane. The enzyme 1-acyl-sn-glycerol-3-phosphate acyltransferase converts LPA into phosphatidic acid (1,2-diacyl-sn-glycerol 3-phosphate) by esterifying an acyl-group to the sn-2 position of the glycerol backbone. Next, magnesium-dependent phosphatidate phosphatase catalyzes the conversion of phosphatidic acid into diacylglycerol. Last, the enzyme diacylglycerol O-acyltransferase synthesizes triacylglycerol from diacylglycerol and a fatty acyl-CoA.